EMBL GEMs Paenibacillus tuaregi Marseille P2472: Tyrosine metabolism
Organism: Paenibacillus tuaregi Marseille P2472
3 reactions and 2 genes.
The model file names no subsystems; reactions are grouped by the subsystem or pathway that their identifiers have in BiGG, VMH, KEGG or MetaCyc, so a group may be only a fragment of its pathway.

1. 4 carboxy 2 hydroxymuconate 6 semialdehyde dehydrogenase, EC 1.2.1.60
   H2O + NAD+ + 2-Hydroxy-5-carboxymethylmuconate-Semialdehyde → 2 H+ + NADH + 5-Carboxymethyl-2-hydroxymuconate  (cytosol)

2. 2-hydroxyhepta-2,4-diene-1,7-dioate isomerase
   2-Hydroxyhepta-2-4-dienedioate ⇌ 2-Oxohept-3-ene-1,7-dioate  (cytosol)
   Genes: WP_068615529.1

3. 2-oxo-hept-3-ene-1,7-dioate hydratase, EC 4.2.1.-
   H2O + 2-Oxohept-3-ene-1,7-dioate → 2,4-Dihydroxyhept-2-enedioate  (cytosol)
   Genes: WP_068614686.1

Genes: WP_068615529.1, WP_068614686.1